One subsystem of Path2Models BMID000000141878, a genome-scale metabolic model of Vibrio cholerae serotype O1 (strain ATCC 39541 / Ogawa 395 / O395): 41 reactions and 78 genes.
The model assigns no subsystems; reactions are grouped by the KEGG pathway of their KEGG reaction, so a group may be only a fragment of its pathway. Arrows are two-way because the pipeline did not curate directions.

1. GDP-mannose 4,6-hydro-lyase (GDP-4-dehydro-6-deoxy-D-mannose-forming), EC 4.2.1.47
   H2O + GDP-4-dehydro-6-deoxy-alpha-D-mannose(2-) <-> GDP-alpha-D-mannose  (intracellular)
   Genes: VC0395_A2623 or MetaCyc_GI4W_2646_MONOMER

2. GTP:alpha-D-mannose-1-phosphate guanylyltransferase, EC 2.7.7.13
   H(+) + GTP + alpha-D-mannose 1-phosphate(2-) <-> diphosphate(3-) + GDP-alpha-D-mannose  (intracellular)
   Genes: VC0395_A2621 or MetaCyc_GI4W_2644_MONOMER

3. GDP:D-mannose-1-phosphate guanylyltransferase, EC 2.7.7.22
   H(+) + GDP-alpha-D-mannose + phosphate <-> H(+) + GDP(2-) + alpha-D-mannose 1-phosphate(2-)  (intracellular)
   Genes: VC0395_A2621 or MetaCyc_GI4W_2644_MONOMER

4. D-mannose 6-phosphate 1,6-phosphomutase, EC 5.4.2.8
   alpha-D-mannose 1-phosphate(2-) <-> D-mannopyranose 6-phosphate(2-)  (intracellular)
   Genes: VC0395_0200 or VC0395_A2622 or MetaCyc_GI4W_3065_MONOMER or MetaCyc_GI4W_249_MONOMER or MetaCyc_GI4W_2645_MONOMER

5. D-mannose-6-phosphate aldose-ketose-isomerase, EC 5.3.1.8
   beta-D-fructofuranose 6-phosphate(2-) <-> D-mannopyranose 6-phosphate(2-)  (intracellular)
   Genes: VC0395_A1422 or VC0395_A2621 or VC0395_A2647 or MetaCyc_GI4W_1509_MONOMER or MetaCyc_GI4W_2670_MONOMER

6. UTP:alpha-D-glucose-1-phosphate uridylyltransferase, EC 2.7.7.9
   H(+) + diphosphate(3-) + UDP-D-glucose(2-) <-> H(+) + UTP (3-) + alpha-D-glucose 1-phosphate(2-)  (intracellular)
   Genes: VC0395_A2813 or MetaCyc_GI4W_2808_MONOMER

7. alpha-D-Glucose 1-phosphate 1,6-phosphomutase, EC 5.4.2.10, 5.4.2.2, 5.4.2.5, 5.4.2.6, 5.4.2.8
   alpha-D-glucose 6-phosphate(2-) <-> alpha-D-glucose 1-phosphate(2-)  (intracellular)
   Genes: VC0395_A1681 or MetaCyc_GI4W_249_MONOMER or MetaCyc_GI4W_1764_MONOMER

8. UDP-glucose:alpha-D-galactose-1-phosphate uridylyltransferase, EC 2.7.7.12
   alpha-D-galactose 1-phosphate(2-) + UDP-D-glucose(2-) <-> alpha-D-glucose 1-phosphate(2-) + UDP-alpha-D-galactose  (intracellular)
   Genes: VC0395_A1198 or MetaCyc_GI4W_1288_MONOMER

9. ATP:alpha-D-glucose-1-phosphate adenylyltransferase, EC 2.7.7.27
   H(+) + ATP + alpha-D-glucose 1-phosphate(2-) <-> diphosphate(3-) + ADP-D-glucose  (intracellular)
   Genes: VC0395_0637 or VC0395_A1330 or MetaCyc_GI4W_1418_MONOMER or MetaCyc_GI4W_3500_MONOMER

10. UTP:N-acetyl-alpha-D-glucosamine-1-phosphate uridylyltransferase, EC 2.7.7.23
   H(+) + diphosphate(3-) + UDP-N-acetyl-alpha-D-glucosamine(2-) <-> H(+) + UTP (3-) + N-acetyl-alpha-D-glucosamine 1-phosphate(2-)  (intracellular)
   Genes: VC0395_A2530 or MetaCyc_GI4W_2567_MONOMER

11. Acetyl-CoA:D-glucosamine-1-phosphate N-acetyltransferase, EC 2.3.1.157
   H(+) + CoA + N-acetyl-alpha-D-glucosamine 1-phosphate(2-) <-> acetyl-CoA(4-) + alpha-D-glucosamine 1-phosphate(1-)  (intracellular)
   Genes: VC0395_A2530 or MetaCyc_GI4W_2567_MONOMER

12. acetyl-CoA:D-glucosamine-6-phosphate N-acetyltransferase, EC 2.3.1.4
   H(+) + CoA + N-acetyl-D-glucosamine 6-phosphate <-> acetyl-CoA(4-) + 2-ammonio-2-deoxy-D-glucopyranose 6-phosphate(1-)  (intracellular)
   Genes: VC0395_A0515 or VC0395_A1380

13. L-glutamine:D-fructose-6-phosphate isomerase (deaminating), EC 2.6.1.16
   L-glutamine zwitterion + beta-D-fructofuranose 6-phosphate(2-) <-> 2-ammonio-2-deoxy-D-glucopyranose 6-phosphate(1-) + L-glutamate  (intracellular)
   Genes: VC0395_A0039 or VC0395_0216 or VC0395_A1116 or MetaCyc_GI4W_157_MONOMER

14. D-glucosamine-6-phosphate aminohydrolase (ketol isomerizing), EC 3.5.99.6
   H2O + 2-ammonio-2-deoxy-D-glucopyranose 6-phosphate(1-) <-> NH4(+) + beta-D-fructofuranose 6-phosphate(2-)  (intracellular)
   Genes: VC0395_0216 or VC0395_A1116 or VC0395_A0039 or MetaCyc_GI4W_3081_MONOMER

15. alpha-D-Glucose 6-phosphate ketol-isomerase, EC 5.3.1.9
   beta-D-fructofuranose 6-phosphate(2-) <-> alpha-D-glucose 6-phosphate(2-)  (intracellular)
   Genes: VC0395_A2785 or MetaCyc_GI4W_2788_MONOMER

16. Protein-N(pai)-phosphohistidine:sugar N(pai)-phosphotransferase, EC 2.7.1.69
   2 H(+) + alpha-D-glucose 6-phosphate(2-) + Protein histidine <-> D-glucopyranose + Protein N(pi)-phospho-L-histidine  (intracellular)
   Genes: VC0395_A0486 or VC0395_A1599

17. Protein-N(pai)-phosphohistidine:sugar N(pai)-phosphotransferase, EC 2.7.1.69
   2 H(+) + N-acetyl-beta-muramate 6-phosphate + Protein histidine <-> N-acetylmuramate + Protein N(pi)-phospho-L-histidine  (intracellular)
   Genes: VC0395_A0486 or VC0395_A2586

18. Protein-N(pai)-phosphohistidine:sugar N(pai)-phosphotransferase, EC 2.7.1.69
   2 H(+) + N-acetyl-D-glucosamine 6-phosphate + Protein histidine <-> N-acetyl-D-glucosamine + Protein N(pi)-phospho-L-histidine  (intracellular)
   Genes: VC0395_A0516

19. D-Mannitol:NAD+ 2-oxidoreductase, EC 2.7.1.59
   H(+) + N-acetyl-D-glucosamine 6-phosphate + ADP <-> N-acetyl-D-glucosamine + ATP  (intracellular)
   Genes: VC0395_A1138

20. chitobiose N-acetylglucosaminohydrolase, EC 3.2.1.52
   N,N'-diacetylchitobiose + H2O <-> 2 N-acetyl-D-glucosamine  (intracellular)
   Genes: VC0395_A0142 or VC0395_A0223 or VC0395_A1809 or MetaCyc_GI4W_251_MONOMER or MetaCyc_GI4W_330_MONOMER or MetaCyc_GI4W_1878_MONOMER

21. D-Mannitol:NAD+ 2-oxidoreductase, EC 3.2.1.14
   H2O + chitin <-> N-acetyl-D-glucosamine + chitin  (intracellular)
   Genes: VC0395_0106 or VC0395_0638 or VC0395_A0592 or VC0395_A1540

22. [1,4-(N-Acetyl-beta-D-glucosaminyl)]n glycanohydrolase, EC 3.2.1.14
   H2O + chitin <-> N-acetyl-D-glucosaminide + chitin  (intracellular)
   Genes: VC0395_0106 or VC0395_0638 or VC0395_A0592 or VC0395_A1540

23. ATP:D-fructose 6-phosphotransferase, EC 2.7.1.1, 2.7.1.4
   H(+) + ADP + beta-D-fructofuranose 6-phosphate(2-) <-> beta-D-fructofuranose + ATP  (intracellular)
   Genes: VC0395_0600 or VC0395_A2648

24. N-Acetyl-D-glucosamine-6-phosphate amidohydrolase, EC 3.5.1.25
   H2O + N-acetyl-D-glucosamine 6-phosphate <-> acetate + 2-ammonio-2-deoxy-D-glucopyranose 6-phosphate(1-)  (intracellular)
   Genes: VC0395_A0515 or VC0395_A1380 or MetaCyc_GI4W_610_MONOMER or MetaCyc_GI4W_1467_MONOMER

25. D-Glucosamine 1-phosphate 1,6-phosphomutase, EC 5.4.2.10, 5.4.2.2
   alpha-D-glucosamine 1-phosphate(1-) <-> 2-ammonio-2-deoxy-D-glucopyranose 6-phosphate(1-)  (intracellular)
   Genes: VC0395_A0168 or MetaCyc_GI4W_277_MONOMER

26. ATP:D-glucosamine 6-phosphotransferase, EC 2.7.1.1, 2.7.1.59, 2.7.1.8
   H(+) + 2-ammonio-2-deoxy-D-glucopyranose 6-phosphate(1-) + ADP <-> ATP + 2-ammonio-2-deoxy-D-glucopyranose  (intracellular)
   Genes: MetaCyc_GI4W_252_MONOMER

27. N-Acetyl-D-glucosamine 1-phosphate 1,6-phosphomutase, EC 5.4.2.3
   N-acetyl-D-glucosamine 6-phosphate <-> N-acetyl-alpha-D-glucosamine 1-phosphate(2-)  (intracellular)

28. UTP:alpha-D-galactose-1-phosphate uridylyltransferase, EC 2.7.7.10
   H(+) + diphosphate(3-) + UDP-alpha-D-galactose <-> H(+) + UTP (3-) + alpha-D-galactose 1-phosphate(2-)  (intracellular)
   Genes: VC0395_A1198

29. ATP:D-galactose 1-phosphotransferase, EC 2.7.1.6
   H(+) + alpha-D-galactose 1-phosphate(2-) + ADP <-> ATP + D-galactopyranose  (intracellular)
   Genes: VC0395_A1197

30. UDP-glucose 4-epimerase, EC 5.1.3.2
   UDP-D-glucose(2-) <-> UDP-alpha-D-galactose  (intracellular)
   Genes: VC0395_0714 or MetaCyc_GI4W_2662_MONOMER or MetaCyc_GI4W_3574_MONOMER

31. UDP-N-acetyl-D-glucosamine 2-epimerase, EC 3.2.1.-, 3.2.1.183, 5.1.3.14
   H2O + UDP-N-acetyl-alpha-D-glucosamine(2-) <-> H(+) + UDP + N-acetyl-alpha-D-mannosamine  (intracellular)
   Genes: VC0395_A0441 or MetaCyc_GI4W_536_MONOMER

32. ATP:N-acyl-D-mannosamine 6-phosphotransferase, EC 2.7.1.59, 2.7.1.60
   H(+) + N-acetyl-D-mannosamine-6-phosphate + ADP <-> ATP + N-acetyl-alpha-D-mannosamine  (intracellular)
   Genes: VC0395_A1379 or MetaCyc_GI4W_1466_MONOMER

33. D-Mannitol:NAD+ 2-oxidoreductase, EC 4.1.3.3
   pyruvate + N-acetyl-alpha-D-mannosamine <-> N-acetylneuraminate  (intracellular)
   Genes: VC0395_A1374

34. UDP-N-acetyl-D-glucosamine 2-epimerase, EC 5.1.3.14
   UDP-N-acetyl-alpha-D-glucosamine(2-) <-> UDP-N-acetyl-alpha-D-mannosamine  (intracellular)
   Genes: VC0395_A0441 or MetaCyc_GI4W_536_MONOMER

35. UDP-N-acetyl-D-mannosamine:NAD+ 1-oxidoreductase, EC 1.1.1.336
   H2O + 2 NAD(+) + UDP-N-acetyl-alpha-D-mannosamine <-> 3 H(+) + 2 NADH(2-) + UDP-N-acetyl-alpha-D-mannosaminouronate  (intracellular)
   Genes: VC0395_A0442

36. UDP-glucose:NAD+ 6-oxidoreductase, EC 1.1.1.22
   H2O + UDP-D-glucose(2-) + 2 NAD(+) <-> 3 H(+) + 2 NADH(2-) + UDP-alpha-D-glucuronate(3-)  (intracellular)
   Genes: VC0395_0720 or MetaCyc_GI4W_3580_MONOMER

37. UDP-N-acetylmuramate:NADP+ oxidoreductase, EC 1.1.1.158
   H(+) + NADH(2-) + UDP-N-acetyl-3-O-(1-carboxylatovinyl)-alpha-D-glucosamine <-> UDP-N-acetyl-alpha-D-muramate + NAD(+)  (intracellular)
   Genes: VC0395_A2716

38. UDP-N-acetylmuramate:NADP+ oxidoreductase, EC 1.1.1.158
   H(+) + UDP-N-acetyl-3-O-(1-carboxylatovinyl)-alpha-D-glucosamine + NADPH <-> NADP(+) + UDP-N-acetyl-alpha-D-muramate  (intracellular)
   Genes: VC0395_A2716 or MetaCyc_GI4W_2731_MONOMER

39. Phosphoenolpyruvate:UDP-N-acetyl-D-glucosamine 1-carboxyvinyl-transferase, EC 2.5.1.7
   UDP-N-acetyl-alpha-D-glucosamine(2-) + phosphoenolpyruvate <-> UDP-N-acetyl-3-O-(1-carboxylatovinyl)-alpha-D-glucosamine + phosphate  (intracellular)
   Genes: VC0395_A2096 or MetaCyc_GI4W_2156_MONOMER

40. N-Acetyl-D-glucosamine 6-phosphate 2-epimerase, EC 5.1.3.9
   N-acetyl-D-glucosamine 6-phosphate <-> N-acetyl-D-mannosamine-6-phosphate  (intracellular)
   Genes: VC0395_A1378 or MetaCyc_GI4W_1465_MONOMER

41. N-acetylmuramate 6-phosphate hydro-lyase (N-acetyl-D-glucosamine 6-phosphate forming), EC 4.2.1.126
   (R)-lactate + N-acetyl-D-glucosamine 6-phosphate <-> N-acetyl-beta-muramate 6-phosphate + H2O  (intracellular)
   Genes: VC0395_A0221 or VC0395_A2585 or MetaCyc_GI4W_328_MONOMER or MetaCyc_GI4W_2608_MONOMER

Subsystem: Amino sugar and nucleotide sugar metabolism